Pathway: Nitrogen cycle - Corynebacterium comes
KEGG pathway ccoe01310
Organism: Corynebacterium comes (Prokaryotes > Bacteria > Actinomycetota > Corynebacterium)
The steps and any description are KEGG's general ones. This genome's genes are matched to them by orthology.
Class: Pathway map

This map is essentially the same as map00910 Nitrogen metabolism, but an emphasis here is how chemical compounds are transformed as a biogeochemical cycle and how different microorganisms are involved in specific transformation processes represented by KEGG module M numbers. They include: nitrogen fixation of converting atmospheric nitrogen to ammonia by diazotrophs, such as Rhizobium and Klebsiella, nitrification or oxidation of ammonia to nitrite and nitrate by denitrifying bacteria, such as Nitrosospira, denitrification or reduction of nitrate ultimately to molecular nitrogen by denitrifying bacteria, such as Pseudomonas, dissimilatory nitrate reduction from nitrate to ammonia by many bacteria including Enterobacteria, and annamox or anaerobic ammonium oxidation for conversion of nitrite and ammonium ion directly to molecular nitrogen by certain Planctomycetota. In the nitrogen cycle, eukaryotes are involved only in the energy-consuming assimilatory nitrate reduction. More details of organism groups responsible for each transformation step can be viewed from Taxonomy mapping.

## Denitrification, nitrate => nitrogen (module M00529, partly present)
Step 1: Nitrate => Nitrite. Nitrite + Acceptor + H2O <=> Nitrate + Reduced acceptor (R00798, EC 1.7.99.-). Catalysed by nitrate reductase / nitrite oxidoreductase, alpha subunit: narG (CETAM_05360); nitrate reductase / nitrite oxidoreductase, beta subunit: narY (CETAM_05355); nitrate reductase gamma subunit: narX1 (CETAM_05345).
Step 2: Nitrite => Nitric oxide. Nitric oxide + H2O + Ferricytochrome c <=> Nitrite + Ferrocytochrome c + H+ (R00783, EC 1.7.2.1). Catalysed by nitrite reductase (NO-forming): aniA (CETAM_05395). Alternatively: Nitric oxide + H2O + Oxidized azurin <=> Nitrite + Reduced azurin + H+ (R00785, EC 1.7.2.1). Catalysed by nitrite reductase (NO-forming): aniA.
Step 3: Nitric oxide => Nitrous oxide. Reaction R00294. No gene is listed for this step.
Step 4: Nitrous oxide => Nitrogen. Reaction R02804. No gene is listed for this step.

## Further reactions
  Nitrate => Nitrite. Nitrate + Hydroquinone <=> Nitrite + Quinone + H2O (R09497, EC 1.7.5.1). Catalysed by nitrate reductase / nitrite oxidoreductase, alpha subunit: narG; nitrate reductase / nitrite oxidoreductase, beta subunit: narY; nitrate reductase gamma subunit: narX1.
